One subsystem of AA4 (Toepfer-Lab/C7-maize-syncom), a genome-scale metabolic model of an organism or community that the file does not name: 3 reactions and 2 genes.
The model file names no subsystems; reactions are grouped by the subsystem or pathway that their identifiers have in BiGG, VMH, KEGG or MetaCyc, so a group may be only a fragment of its pathway.

1. D Galactosamine transport via PEPPyr  periplasm
   D Galactosamine C6H13NO5 [periplasm] + Phosphoenolpyruvate [cytosol] → D Galactosamine 6 phosphate C6H14NO8P [cytosol] + Pyruvate [cytosol]
   Genes: WP_020883557.1
   MetaNetX MNXR99932

2. N Acetyl D Galactosamine 6 phosphate isomerase, EC 5.3.1.-
   D Galactosamine 6 phosphate C6H14NO8P + H2O → Ammonium + D-Tagatose 6-phosphate  (cytosol)
   Rhea 47680, 47681; KEGG R08365; MetaNetX MNXR99931

3. Raffinose hydrolase, EC 3.2.1.26
   H2O + Raffinose → D-Fructose + Melibiose  (periplasm)
   Genes: WP_079231450.1
   MetaNetX MNXR143330

Subsystem: Alternate Carbon source